beta-Alanine metabolism in Campylobacter gracilis
Subsystem of 824.5 (emmamglass/PATHGENN), a genome-scale metabolic model of Campylobacter gracilis. It holds 4 reactions and 5 genes.
The model file names no subsystems; reactions are grouped by the subsystem or pathway that their identifiers have in BiGG, VMH, KEGG or MetaCyc, so a group may be only a fragment of its pathway.
The model names genes by KEGG entries, such as hey:MWE_1561. These are probably homologs, not this organism's own genes.

reaction | equation | compartment | EC | gene rule | PMID
rxn00346_c: L-Aspartate 1-Carboxy-Lyase (Beta-Alanine-Forming) | L-Aspartate + H+ => beta-Alanine + CO2 | cytosol | 4.1.1.11, 4.1.1.15 | hey:MWE_1561 or cgra:CGRAC_0259 | -
rxn31895_c: 3-aminopropanal:NAD+ oxidoreductase | 3-Aminopropanal + H2O + NAD <=> NADH + 2 H+ + beta-Alanine | cytosol | 1.2.1.-, 1.2.1.19, 1.2.1.3 | cgra:CGRAC_0397 | -
rxn35352_c: Pantoate:Beta-Alanine Ligase (Amp-Forming) | Pantoate + ATP + beta-Alanine => PPi + AMP + 2 H+ + PAN | cytosol | 6.3.2.1 | cgra:CGRAC_0548 | -
rxn32740_c: Malonyl-CoA Decarboxylase | H+ + Malonyl-CoA => CO2 + Acetyl-CoA | cytosol | 4.1.1.9 | sme:SMa0151 | -